D-Alanine metabolism in Prevotella ruminicola (strain ATCC 19189 / JCM 8958 / 23)
Subsystem of Path2Models BMID000000141980, a genome-scale metabolic model of Prevotella ruminicola (strain ATCC 19189 / JCM 8958 / 23). It holds 2 reactions and 3 genes.
The model assigns no subsystems; reactions are grouped by the KEGG pathway of their KEGG reaction, so a group may be only a fragment of its pathway. Arrows are two-way because the pipeline did not curate directions.

- H(+) + D-alanyl-D-alanine + ADP + phosphate <-> 2 D-alanine zwitterion + ATP in the intracellular. D-alanine:D-alanine ligase (ADP-forming) (EC 6.3.2.4), encoded by PRU_RS11515 or MetaCyc_GHX6_2165_MONOMER. KEGG R01150.
- D-alanine zwitterion <-> L-alanine zwitterion in the intracellular. alanine racemase (EC 5.1.1.1), encoded by PRU_RS00650. KEGG R00401.

Genes: PRU_RS11515, MetaCyc_GHX6_2165_MONOMER, PRU_RS00650